Pathway: Microbial metabolism in diverse environments - Pseudoxanthomonas daejeonensis (part 1 of 2)
KEGG pathway pdd01120
Organism: Pseudoxanthomonas daejeonensis (Prokaryotes > Bacteria > other Gammaproteobacteria > Pseudoxanthomonas)
Projected from a reference pathway through KEGG orthologs, so not all of it need apply to this organism.
Only part of this genome's gene assignments is listed here.
Class: Pathway map

## Pentose phosphate pathway (Pentose phosphate cycle) (module M00004, complete in this genome)
1. beta-D-Glucose 6-phosphate <=> D-Glucono-1,5-lactone 6-phosphate. beta-D-Glucose 6-phosphate + NADP+ <=> D-Glucono-1,5-lactone 6-phosphate + NADPH + H+ (R02736, EC 1.1.1.363, 1.1.1.49). Catalysed by glucose-6-phosphate 1-dehydrogenase: zwf (MNQ95_15650). Alternatively: beta-D-Glucose 6-phosphate + NAD+ <=> D-Glucono-1,5-lactone 6-phosphate + NADH + H+ (R10907, EC 1.1.1.363). Catalysed by glucose-6-phosphate 1-dehydrogenase: zwf.
2. D-Glucono-1,5-lactone 6-phosphate <=> 6-Phospho-D-gluconate. D-Glucono-1,5-lactone 6-phosphate + H2O <=> 6-Phospho-D-gluconate (R02035, EC 3.1.1.31). Catalysed by 6-phosphogluconolactonase: pgl (MNQ95_15660).
3. 6-Phospho-D-gluconate <=> D-Ribulose 5-phosphate. 6-Phospho-D-gluconate + NADP+ <=> D-Ribulose 5-phosphate + CO2 + NADPH + H+ (R01528, EC 1.1.1.44). Catalysed by 6-phosphogluconate dehydrogenase: gnd (MNQ95_09090). Alternatively: 6-Phospho-D-gluconate + NAD+ <=> D-Ribulose 5-phosphate + CO2 + NADH + H+ (R10221, EC 1.1.1.343). Catalysed by 6-phosphogluconate dehydrogenase: gnd.
4. D-Ribulose 5-phosphate <=> D-Xylulose 5-phosphate (R01529, EC 5.1.3.1). Catalysed by ribulose-phosphate 3-epimerase: rpe (MNQ95_09470).
5. From the product of step 3: D-Ribulose 5-phosphate <=> D-Ribose 5-phosphate. D-Ribose 5-phosphate <=> D-Ribulose 5-phosphate (R01056, EC 5.3.1.6). Catalysed by ribose 5-phosphate isomerase A: rpiA (MNQ95_03720).
6. D-Ribose 5-phosphate + D-Xylulose 5-phosphate <=> Sedoheptulose 7-phosphate + D-Glyceraldehyde 3-phosphate. Sedoheptulose 7-phosphate + D-Glyceraldehyde 3-phosphate <=> D-Ribose 5-phosphate + D-Xylulose 5-phosphate (R01641, EC 2.2.1.1). Catalysed by transketolase: tkt (MNQ95_02970).
7. Sedoheptulose 7-phosphate + D-Glyceraldehyde 3-phosphate <=> D-Erythrose 4-phosphate + D-Fructose 6-phosphate (R08575, EC 2.2.1.2). Catalysed by transaldolase: MNQ95_10440.
8. D-Erythrose 4-phosphate + D-Xylulose 5-phosphate <=> D-Fructose 6-phosphate + D-Glyceraldehyde 3-phosphate. D-Fructose 6-phosphate + D-Glyceraldehyde 3-phosphate <=> D-Erythrose 4-phosphate + D-Xylulose 5-phosphate (R01067, EC 2.2.1.1). Catalysed by transketolase: tkt.
9. D-Fructose 6-phosphate <=> alpha-D-Glucose 6-phosphate. alpha-D-Glucose 6-phosphate <=> D-Fructose 6-phosphate (R13199, EC 5.3.1.9). Catalysed by glucose-6-phosphate isomerase: pgi (MNQ95_11995).
10. alpha-D-Glucose 6-phosphate <=> beta-D-Glucose 6-phosphate (R02739, EC 5.1.3.15, 5.3.1.9). Catalysed by glucose-6-phosphate 1-epimerase: MNQ95_06940; glucose-6-phosphate isomerase: pgi.

## Methylcitrate cycle (module M00982, complete in this genome)
1. Oxaloacetate + Propanoyl-CoA <=> 2-Methylcitrate. 2-Methylcitrate + CoA <=> Propanoyl-CoA + Oxaloacetate + H2O (R00931, EC 2.3.3.5). Catalysed by 2-methylcitrate synthase: prpC (MNQ95_02355).
2. 2-Methylcitrate <=> 2-Methyl-trans-aconitate. 2-Methylcitrate <=> 2-Methyl-trans-aconitate + H2O (R11263, EC 4.2.1.117). Catalysed by 2-methylcitrate dehydratase (2-methyl-trans-aconitate forming): acnD (MNQ95_04625).
3. 2-Methyl-trans-aconitate <=> (Z)-But-2-ene-1,2,3-tricarboxylate (R11264, EC 5.3.3.-). Catalysed by 2-methylaconitate isomerase: prpF (MNQ95_04635).
4. (Z)-But-2-ene-1,2,3-tricarboxylate <=> (2S,3R)-3-Hydroxybutane-1,2,3-tricarboxylate. (2S,3R)-3-Hydroxybutane-1,2,3-tricarboxylate <=> (Z)-But-2-ene-1,2,3-tricarboxylate + H2O (R04425, EC 4.2.1.99). Catalysed by aconitate hydratase 2 / 2-methylisocitrate dehydratase: acnB (MNQ95_13490); aconitate hydratase A / 2-methylisocitrate dehydratase: acnA (MNQ95_13475).
5. (2S,3R)-3-Hydroxybutane-1,2,3-tricarboxylate <=> Succinate. (2S,3R)-3-Hydroxybutane-1,2,3-tricarboxylate <=> Pyruvate + Succinate (R00409, EC 4.1.3.30). Catalysed by isocitrate/methylisocitrate lyase: aceA (MNQ95_05695); methylisocitrate lyase: prpB (MNQ95_02360).
6. Succinate <=> Fumarate. Quinone + Succinate <=> Hydroquinone + Fumarate (R02164, EC 1.3.5.1). Catalysed by succinate dehydrogenase flavoprotein subunit: sdhA (MNQ95_15620); succinate dehydrogenase iron-sulfur subunit: MNQ95_15615; succinate dehydrogenase cytochrome b subunit: sdhC (MNQ95_15630); succinate dehydrogenase membrane anchor subunit: sdhD (MNQ95_15625).
7. Fumarate <=> (S)-Malate. (S)-Malate <=> Fumarate + H2O (R01082, EC 4.2.1.2). Catalysed by fumarate hydratase, class I: MNQ95_13185; fumarate hydratase, class II: MNQ95_13075.
8. (S)-Malate <=> Oxaloacetate. (S)-Malate + NAD+ <=> Oxaloacetate + NADH + H+ (R00342, EC 1.1.1.37). Catalysed by malate dehydrogenase: MNQ95_02425.

## Entner-Doudoroff pathway, glucose-6P => glyceraldehyde-3P + pyruvate (module M00008, complete in this genome)
1. beta-D-Glucose 6-phosphate <=> D-Glucono-1,5-lactone 6-phosphate. Reaction R02736 (zwf), as in step 1 of module M00004.
2. D-Glucono-1,5-lactone 6-phosphate <=> 6-Phospho-D-gluconate. Reaction R02035 (pgl), as in step 2 of module M00004.
3. 6-Phospho-D-gluconate <=> 2-Dehydro-3-deoxy-6-phospho-D-gluconate. 6-Phospho-D-gluconate <=> 2-Dehydro-3-deoxy-6-phospho-D-gluconate + H2O (R02036, EC 4.2.1.12). Catalysed by phosphogluconate dehydratase: edd (MNQ95_15665).
4. 2-Dehydro-3-deoxy-6-phospho-D-gluconate <=> D-Glyceraldehyde 3-phosphate + Pyruvate (R05605, EC 4.1.2.14). Catalysed by 2-dehydro-3-deoxyphosphogluconate aldolase / (4S)-4-hydroxy-2-oxoglutarate aldolase: eda (MNQ95_15670).

## Assimilatory sulfate reduction, sulfate => H2S (module M00176, complete in this genome)
1. Sulfate <=> Adenylyl sulfate. ATP + Sulfate <=> Diphosphate + Adenylyl sulfate (R00529, EC 2.7.7.4). Catalysed by bifunctional enzyme CysN/CysC: cysN (MNQ95_03610); sulfate adenylyltransferase subunit 2: cysD (MNQ95_03615).
2. Adenylyl sulfate <=> 3'-Phosphoadenylyl sulfate. ATP + Adenylyl sulfate <=> ADP + 3'-Phosphoadenylyl sulfate (R00509, EC 2.7.1.25). Catalysed by bifunctional enzyme CysN/CysC: cysN.
3. 3'-Phosphoadenylyl sulfate <=> Sulfite. Thioredoxin + 3'-Phosphoadenylyl sulfate <=> Thioredoxin disulfide + Sulfite + Adenosine 3',5'-bisphosphate (R02021, EC 1.8.4.8). Catalysed by phosphoadenosine phosphosulfate reductase: MNQ95_03630.
4. Sulfite <=> Hydrogen sulfide. Hydrogen sulfide + 3 NADP+ + 3 H2O <=> Sulfite + 3 NADPH + 3 H+ (R00858, EC 1.8.1.2). Catalysed by sulfite reductase (NADPH) flavoprotein alpha-component: MNQ95_03620, MNQ95_12205; sulfite reductase (NADPH) hemoprotein beta-component: cysI (MNQ95_03625).

## Assimilatory nitrate reduction, nitrate => ammonia (module M00531, complete in this genome)
1. Nitrate <=> Nitrite. Nitrite + Acceptor + H2O <=> Nitrate + Reduced acceptor (R00798, EC 1.7.99.-). Catalysed by nitrate reductase (cytochrome): napA (MNQ95_04240); nitrate reductase (cytochrome), electron transfer subunit: MNQ95_04235.
2. Nitrite <=> Ammonia. Ammonia + 3 NAD+ + 2 H2O <=> Nitrite + 3 NADH + 3 H+ (R00787, EC 1.7.1.4). Catalysed by nitrite reductase [NAD(P)H] small subunit: nirD (MNQ95_04270); nitrite reductase [NAD(P)H] large subunit: nirB (MNQ95_04275). Alternatively: Ammonia + 3 NADP+ + 2 H2O <=> Nitrite + 3 NADPH + 3 H+ (R00789, EC 1.7.1.4). Catalysed by nitrite reductase [NAD(P)H] small subunit: nirD; nitrite reductase [NAD(P)H] large subunit: nirB.

## Reductive pentose phosphate cycle (Calvin cycle) (module M00165, partly present)
1. CO2 + D-Ribulose 1,5-bisphosphate <=> 3-Phospho-D-glycerate. Reaction R00024.
2. 3-Phospho-D-glycerate <=> 3-Phospho-D-glyceroyl phosphate. ATP + 3-Phospho-D-glycerate <=> ADP + 3-Phospho-D-glyceroyl phosphate (R01512, EC 2.7.2.3). Catalysed by phosphoglycerate kinase: MNQ95_02890.
3. 3-Phospho-D-glyceroyl phosphate <=> D-Glyceraldehyde 3-phosphate. D-Glyceraldehyde 3-phosphate + Orthophosphate + NAD+ <=> 3-Phospho-D-glyceroyl phosphate + NADH + H+ (R01061, EC 1.2.1.12). Catalysed by glyceraldehyde 3-phosphate dehydrogenase (phosphorylating): gap (MNQ95_02905).
4. D-Glyceraldehyde 3-phosphate <=> Glycerone phosphate (R01015, EC 5.3.1.1). Catalysed by triosephosphate isomerase (TIM): tpiA (MNQ95_12695).
5. D-Glyceraldehyde 3-phosphate + Glycerone phosphate <=> D-Fructose 1,6-bisphosphate. D-Fructose 1,6-bisphosphate <=> Glycerone phosphate + D-Glyceraldehyde 3-phosphate (R01068, EC 4.1.2.13). Catalysed by fructose-bisphosphate aldolase, class I: MNQ95_06255, MNQ95_10450.
6. D-Fructose 1,6-bisphosphate <=> D-Fructose 6-phosphate. Reaction R00762.
7. D-Fructose 6-phosphate + D-Glyceraldehyde 3-phosphate <=> D-Erythrose 4-phosphate + D-Xylulose 5-phosphate. Reaction R01067 (tkt), as in step 8 of module M00004.
8. D-Erythrose 4-phosphate + Glycerone phosphate <=> Sedoheptulose 1,7-bisphosphate. Sedoheptulose 1,7-bisphosphate <=> Glycerone phosphate + D-Erythrose 4-phosphate (R01829, EC 4.1.2.13). Catalysed by fructose-bisphosphate aldolase, class I: MNQ95_06255, MNQ95_10450.
9. From the product of step 7: D-Erythrose 4-phosphate + D-Fructose 6-phosphate <=> Sedoheptulose 7-phosphate + D-Glyceraldehyde 3-phosphate. Reaction R08575 (MNQ95_10440), as in step 7 of module M00004.
10. From the product of step 8: Sedoheptulose 1,7-bisphosphate <=> Sedoheptulose 7-phosphate. Reaction R01845.
11. Sedoheptulose 7-phosphate + D-Glyceraldehyde 3-phosphate <=> D-Ribose 5-phosphate + D-Xylulose 5-phosphate. Reaction R01641 (tkt), as in step 6 of module M00004.
12. D-Ribose 5-phosphate <=> D-Ribulose 5-phosphate. Reaction R01056 (rpiA), as in step 5 of module M00004.
13. From the product of step 11: D-Xylulose 5-phosphate <=> D-Ribulose 5-phosphate. Reaction R01529 (rpe), as in step 4 of module M00004.
14. D-Ribulose 5-phosphate <=> D-Ribulose 1,5-bisphosphate. Reaction R01523.

## Reductive citrate cycle (Arnon-Buchanan cycle) (module M00173, partly present)
1. Acetyl-CoA <=> Pyruvate. Reaction R01196 or R10866.
2. Pyruvate <=> Phosphoenolpyruvate. ATP + Pyruvate + H2O <=> AMP + Phosphoenolpyruvate + Orthophosphate (R00199, EC 2.7.9.2). Catalysed by pyruvate, water dikinase: ppsA (MNQ95_14945).
3. Phosphoenolpyruvate <=> Oxaloacetate. Orthophosphate + Oxaloacetate <=> H2O + Phosphoenolpyruvate + CO2 (R00345, EC 4.1.1.31). Catalysed by phosphoenolpyruvate carboxylase: ppc (MNQ95_03465).
4. Oxaloacetate <=> (S)-Malate. Reaction R00342 (MNQ95_02425), as in step 8 of module M00982.
5. (S)-Malate <=> Fumarate. Reaction R01082 (MNQ95_13185, MNQ95_13075), as in step 7 of module M00982.
6. Fumarate <=> Succinate. Reaction R02164 (sdhA, MNQ95_15615, sdhC, sdhD), as in step 6 of module M00982.
7. Succinate <=> Succinyl-CoA. ATP + Succinate + CoA <=> ADP + Orthophosphate + Succinyl-CoA (R00405, EC 6.2.1.5). Catalysed by succinyl-CoA synthetase alpha subunit: sucD (MNQ95_03170); succinyl-CoA synthetase beta subunit: sucC (MNQ95_03175).
8. Succinyl-CoA <=> 2-Oxoglutarate. Reaction R01197.
9. 2-Oxoglutarate <=> Isocitrate. Isocitrate + NADP+ <=> 2-Oxoglutarate + CO2 + NADPH + H+ (R00267, EC 1.1.1.42). Catalysed by isocitrate dehydrogenase: MNQ95_06790.
10. Isocitrate <=> cis-Aconitate. Isocitrate <=> cis-Aconitate + H2O (R01900, EC 4.2.1.3). Catalysed by aconitate hydratase: acnA; aconitate hydratase 2 / 2-methylisocitrate dehydratase: acnB.
11. cis-Aconitate <=> Citrate. Citrate <=> cis-Aconitate + H2O (R01325, EC 4.2.1.3). Catalysed by aconitate hydratase: acnA; aconitate hydratase 2 / 2-methylisocitrate dehydratase: acnB.
12. Citrate <=> (3S)-Citryl-CoA. Reaction R01322.
13. (3S)-Citryl-CoA <=> Oxaloacetate + Acetyl-CoA. Reaction R00354.

## Denitrification, nitrate => nitrogen (module M00529, partly present)
1. Nitrate <=> Nitrite. Reaction R00798 (napA, MNQ95_04235), as in step 1 of module M00531.
  Alternative to step 1: Nitrate => Nitrite. 2 Ferrocytochrome + Nitrate <=> 2 Ferricytochrome + Nitrite + H2O (R03071, EC 1.9.6.1). Catalysed by nitrate reductase (cytochrome): napA.
2. Nitrite <=> Nitric oxide. Nitric oxide + H2O + Ferricytochrome c <=> Nitrite + Ferrocytochrome c + H+ (R00783, EC 1.7.2.1). Catalysed by nitrite reductase (NO-forming): nirK (MNQ95_04445). Alternatively: Nitric oxide + H2O + Oxidized azurin <=> Nitrite + Reduced azurin + H+ (R00785, EC 1.7.2.1). Catalysed by nitrite reductase (NO-forming): nirK.
3. Nitric oxide <=> Nitrous oxide. 2 Nitric oxide + 2 Ferrocytochrome c + 2 H+ <=> Nitrous oxide + 2 Ferricytochrome c + H2O (R00294, EC 1.7.2.5). Catalysed by nitric oxide reductase subunit B: MNQ95_04315.
4. Nitrous oxide <=> Nitrogen. Reaction R02804.

## Galacturonate degradation, bacteria, galacturonate => pyruvate + glyceraldehyde-3P (module M00631, partly present)
1. D-Galacturonate <=> D-Tagaturonate (R01983, EC 5.3.1.12). Catalysed by glucuronate isomerase: uxaC (MNQ95_04500).
2. D-Tagaturonate <=> D-Altronate. Reaction R02555.
3. D-Altronate <=> 2-Dehydro-3-deoxy-D-gluconate. Reaction R01540.
4. 2-Dehydro-3-deoxy-D-gluconate <=> 2-Dehydro-3-deoxy-6-phospho-D-gluconate. ATP + 2-Dehydro-3-deoxy-D-gluconate <=> ADP + 2-Dehydro-3-deoxy-6-phospho-D-gluconate (R01541, EC 2.7.1.45). Catalysed by 2-dehydro-3-deoxygluconokinase: MNQ95_06430.
5. 2-Dehydro-3-deoxy-6-phospho-D-gluconate <=> Pyruvate + D-Glyceraldehyde 3-phosphate. Reaction R05605 (eda), as in step 4 of module M00008.

## Further reactions
  Acetyl-CoA <=> Malonyl-CoA. ATP + Acetyl-CoA + HCO3- <=> ADP + Orthophosphate + Malonyl-CoA (R00742, EC 6.4.1.2). Catalysed by acetyl-CoA carboxylase, biotin carboxylase subunit: accC (MNQ95_04090); acetyl-CoA carboxylase carboxyl transferase subunit alpha: MNQ95_02025; acetyl-CoA carboxylase carboxyl transferase subunit beta: accD (MNQ95_12680); acetyl-CoA carboxylase biotin carboxyl carrier protein: accB (MNQ95_04085).
  3-Hydroxypropionyl-CoA <=> Propenoyl-CoA. 3-Hydroxypropionyl-CoA <=> Propenoyl-CoA + H2O (R03045, EC 4.2.1.17). Catalysed by 3-hydroxyacyl-CoA dehydrogenase / enoyl-CoA hydratase / 3-hydroxybutyryl-CoA epimerase: MNQ95_00895.
  Propenoyl-CoA <=> Propanoyl-CoA. Propanoyl-CoA + NADP+ <=> Propenoyl-CoA + NADPH + H+ (R00919, EC 1.3.1.-). Catalysed by acrylyl-CoA reductase (NADPH): MNQ95_13020.
  Crotonoyl-CoA <=> (S)-3-Hydroxybutanoyl-CoA. (S)-3-Hydroxybutanoyl-CoA <=> Crotonoyl-CoA + H2O (R03026, EC 4.2.1.17). Catalysed by 3-hydroxyacyl-CoA dehydrogenase / enoyl-CoA hydratase / 3-hydroxybutyryl-CoA epimerase: MNQ95_00895.
  (S)-3-Hydroxybutanoyl-CoA <=> Acetoacetyl-CoA. (S)-3-Hydroxybutanoyl-CoA + NAD+ <=> Acetoacetyl-CoA + NADH + H+ (R01975, EC 1.1.1.35). Catalysed by 3-hydroxyacyl-CoA dehydrogenase / enoyl-CoA hydratase / 3-hydroxybutyryl-CoA epimerase: MNQ95_00895; 3-hydroxyacyl-CoA dehydrogenase: MNQ95_15060.
  Acetoacetyl-CoA <=> Acetyl-CoA. 2 Acetyl-CoA <=> CoA + Acetoacetyl-CoA (R00238, EC 2.3.1.16, 2.3.1.9). Catalysed by acetyl-CoA C-acetyltransferase: MNQ95_06045, MNQ95_13835; acetyl-CoA acyltransferase: MNQ95_15065.
  2-Hydroxy-2,4-pentadienoate <=> 4-Hydroxy-2-oxopentanoate. 2-Hydroxy-2,4-pentadienoate + H2O <=> 4-Hydroxy-2-oxopentanoate (R02601, EC 4.2.1.80). Catalysed by 2-keto-4-pentenoate hydratase: MNQ95_06485.
  Acetoacetyl-CoA <=> (R)-3-Hydroxybutanoyl-CoA. (R)-3-Hydroxybutanoyl-CoA + NADP+ <=> Acetoacetyl-CoA + NADPH + H+ (R01977, EC 1.1.1.36). Catalysed by acetoacetyl-CoA reductase: MNQ95_15260.
  Oxaloacetate + Acetyl-CoA <=> Citrate. Citrate + CoA <=> Acetyl-CoA + H2O + Oxaloacetate (R00351, EC 2.3.3.1, 2.3.3.5). Catalysed by citrate synthase: MNQ95_02365, MNQ95_03045; 2-methylcitrate synthase: prpC.
  Isocitrate <=> Oxalosuccinate. Isocitrate + NADP+ <=> Oxalosuccinate + NADPH + H+ (R01899, EC 1.1.1.42). Catalysed by isocitrate dehydrogenase: MNQ95_06790.
  Oxalosuccinate <=> 2-Oxoglutarate. Oxalosuccinate <=> 2-Oxoglutarate + CO2 (R00268, EC 1.1.1.42). Catalysed by isocitrate dehydrogenase: MNQ95_06790.
  2-Oxoglutarate <=> L-Glutamate. L-Glutamate + NADP+ + H2O <=> 2-Oxoglutarate + Ammonia + NADPH + H+ (R00248, EC 1.4.1.13, 1.4.1.4). Catalysed by glutamate dehydrogenase (NADP+): gdhA (MNQ95_03915); glutamate synthase (NADPH) large chain: gltB (MNQ95_06985); glutamate synthase (NADPH) small chain: MNQ95_06980.
  5-Oxopentanoate <=> Glutarate. 5-Oxopentanoate + NAD+ + H2O <=> Glutarate + NADH + H+ (R02401, EC 1.2.1.20). Catalysed by succinate-semialdehyde dehydrogenase / glutarate-semialdehyde dehydrogenase: MNQ95_01440.
  Glutaryl-CoA <=> Crotonoyl-CoA. Glutaryl-CoA + Electron-transferring flavoprotein <=> Crotonoyl-CoA + Reduced electron-transferring flavoprotein + CO2 (R02488, EC 1.3.8.6). Catalysed by glutaryl-CoA dehydrogenase: MNQ95_13245.
  L-2-Aminoadipate 6-semialdehyde <=> L-2-Aminoadipate (R13037). Catalysed by L-aminoadipate-semialdehyde dehydrogenase: MNQ95_00185.
  Glycine <=> L-Serine. 5,10-Methylenetetrahydrofolate + Glycine + H2O <=> Tetrahydrofolate + L-Serine (R00945, EC 2.1.2.1). Catalysed by glycine hydroxymethyltransferase: MNQ95_10000.
  Hydroxypyruvate <=> D-Glycerate. D-Glycerate + NAD+ <=> Hydroxypyruvate + NADH + H+ (R01388, EC 1.1.1.81). Catalysed by glyoxylate/hydroxypyruvate/2-ketogluconate reductase: MNQ95_00690.
  2-Phospho-D-glycerate <=> Phosphoenolpyruvate. 2-Phospho-D-glycerate <=> Phosphoenolpyruvate + H2O (R00658, EC 4.2.1.11). Catalysed by enolase 1/2/3: eno (MNQ95_11285).
  5-Carboxy-2-pentenoyl-CoA <=> (3S)-3-Hydroxyadipyl-CoA. 5-Carboxy-2-pentenoyl-CoA + H2O <=> (3S)-3-Hydroxyadipyl-CoA (R06942, EC 4.2.1.17). Catalysed by 3-hydroxyacyl-CoA dehydrogenase / enoyl-CoA hydratase / 3-hydroxybutyryl-CoA epimerase: MNQ95_00895.
  (3S)-3-Hydroxyadipyl-CoA <=> 3-Oxoadipyl-CoA. (3S)-3-Hydroxyadipyl-CoA + NAD+ <=> 3-Oxoadipyl-CoA + NADH + H+ (R06941, EC 1.1.1.35). Catalysed by 3-hydroxyacyl-CoA dehydrogenase / enoyl-CoA hydratase / 3-hydroxybutyryl-CoA epimerase: MNQ95_00895.
  3-Oxoadipyl-CoA <=> Succinyl-CoA. Succinyl-CoA + Acetyl-CoA <=> CoA + 3-Oxoadipyl-CoA (R00829, EC 2.3.1.16). Catalysed by acetyl-CoA acyltransferase: MNQ95_15065.
  Acetate <=> Acetyl-CoA. ATP + Acetate + CoA <=> AMP + Diphosphate + Acetyl-CoA (R00235, EC 6.2.1.1). Catalysed by acetyl-CoA synthetase: acs (MNQ95_05165).
  10-Formyltetrahydrofolate <=> 5,10-Methenyltetrahydrofolate. 5,10-Methenyltetrahydrofolate + H2O <=> 10-Formyltetrahydrofolate + H+ (R01655, EC 3.5.4.9). Catalysed by methylenetetrahydrofolate dehydrogenase (NADP+) / methenyltetrahydrofolate cyclohydrolase: folD (MNQ95_14985).
  5,10-Methenyltetrahydrofolate <=> 5,10-Methylenetetrahydrofolate. 5,10-Methylenetetrahydrofolate + NADP+ <=> 5,10-Methenyltetrahydrofolate + NADPH (R01220, EC 1.5.1.5). Catalysed by methylenetetrahydrofolate dehydrogenase (NADP+) / methenyltetrahydrofolate cyclohydrolase: folD.
  5,10-Methylenetetrahydrofolate <=> 5-Methyltetrahydrofolate. 5-Methyltetrahydrofolate + NAD+ <=> 5,10-Methylenetetrahydrofolate + NADH + H+ (R07168, EC 1.5.1.54). Catalysed by methylenetetrahydrofolate reductase (NADH): metF (MNQ95_03490).
  (2R)-3-Sulfolactate <=> 3-Sulfopyruvate. (2R)-3-Sulfolactate + NAD+ <=> 3-Sulfopyruvate + NADH + H+ (R07136, EC 1.1.1.37). Catalysed by malate dehydrogenase: MNQ95_02425.
  D-Galactonate <=> 2-Dehydro-3-deoxy-D-galactonate. D-Galactonate <=> 2-Dehydro-3-deoxy-D-galactonate + H2O (R03033, EC 4.2.1.6). Catalysed by galactonate dehydratase: dgoD (MNQ95_11910).
  L-Aspartate <=> 4-Phospho-L-aspartate. ATP + L-Aspartate <=> ADP + 4-Phospho-L-aspartate (R00480, EC 2.7.2.4). Catalysed by bifunctional aspartokinase / homoserine dehydrogenase 1: thrA (MNQ95_00130); bifunctional diaminopimelate decarboxylase / aspartate kinase: MNQ95_10935.
  4-Phospho-L-aspartate <=> L-Aspartate 4-semialdehyde. L-Aspartate 4-semialdehyde + Orthophosphate + NADP+ <=> 4-Phospho-L-aspartate + NADPH + H+ (R02291, EC 1.2.1.11). Catalysed by aspartate-semialdehyde dehydrogenase: MNQ95_00685.
  3-Oxopropanoate <=> Acetyl-CoA. 3-Oxopropanoate + CoA + NAD+ <=> Acetyl-CoA + CO2 + NADH + H+ (R00705, EC 1.2.1.18, 1.2.1.27). Catalysed by malonate-semialdehyde dehydrogenase (acetylating) / methylmalonate-semialdehyde dehydrogenase: MNQ95_04210.
  3-Oxopropanoate <=> Acetyl-CoA. 3-Oxopropanoate + CoA + NADP+ <=> Acetyl-CoA + CO2 + NADPH + H+ (R00706, EC 1.2.1.18). Catalysed by malonate-semialdehyde dehydrogenase (acetylating) / methylmalonate-semialdehyde dehydrogenase: MNQ95_04210.
  D-Fructose 6-phosphate <=> D-Fructose 1,6-bisphosphate. ATP + D-Fructose 6-phosphate <=> ADP + D-Fructose 1,6-bisphosphate (R00756, EC 2.7.1.11). Catalysed by ATP-dependent phosphofructokinase / diphosphate-dependent phosphofructokinase: MNQ95_03795.
  (S)-Malate <=> Pyruvate + CO2. (S)-Malate + NADP+ <=> Pyruvate + CO2 + NADPH + H+ (R00216, EC 1.1.1.40). Catalysed by malate dehydrogenase (oxaloacetate-decarboxylating)(NADP+): MNQ95_08255.
  Glycolate <=> Glyoxylate. Glycolate + NADP+ <=> Glyoxylate + NADPH + H+ (R00465, EC 1.1.1.79). Catalysed by glyoxylate/hydroxypyruvate/2-ketogluconate reductase: MNQ95_00690.
  Succinate <=> Succinyl-CoA. Succinyl-CoA + Acetate <=> Acetyl-CoA + Succinate (R10343, EC 2.8.3.18). Catalysed by succinyl-CoA:acetate CoA-transferase: MNQ95_03655.
  Fumarate + Acetoacetate <=> 4-Fumarylacetoacetate. Acetoacetate + Fumarate <=> 4-Fumarylacetoacetate + H2O (R01364, EC 3.7.1.2). Catalysed by fumarylacetoacetate (FAA) hydrolase: MNQ95_09620.
  (S)-Malate <=> Glyoxylate. (S)-Malate + CoA <=> Acetyl-CoA + H2O + Glyoxylate (R00472, EC 2.3.3.9). Catalysed by malate synthase: aceB (MNQ95_05700).
  Pyruvate <=> Phosphoenolpyruvate. ATP + Pyruvate <=> ADP + Phosphoenolpyruvate (R00200, EC 2.7.1.40). Catalysed by pyruvate kinase: pyk (MNQ95_10445).
  Pyruvate <=> Acetyl-CoA. Pyruvate + CoA + NAD+ <=> Acetyl-CoA + CO2 + NADH + H+ (R00209, EC 1.2.1.104). Catalysed by pyruvate dehydrogenase E1 component: aceE (MNQ95_08305); dihydrolipoyl dehydrogenase: lpdA (MNQ95_04845), lpdA (MNQ95_13035); pyruvate dehydrogenase E2 component (dihydrolipoyllysine-residue acetyltransferase): aceF (MNQ95_04850).
